A KEGG organism pathway
Organism: Bacillus sp. KICET-3 (Prokaryotes > Bacteria > Bacilli > Bacillus)
Derived from the reference map by orthology, which does not show that the pathway is active here.
Only part of this genome's gene assignments is listed here.

[Reactions]
  N-(L-Arginino)succinate => L-Arginine + Fumarate. N-(L-Arginino)succinate <=> Fumarate + L-Arginine (R01086, EC 4.3.2.1). Catalysed by argininosuccinate lyase: argH (R5H20_17360).
  Ammonia => L-Glutamine. ATP + L-Glutamate + Ammonia <=> ADP + Orthophosphate + L-Glutamine (R00253, EC 6.3.1.2). Catalysed by glutamine synthetase: glnA (R5H20_11175).
  L-Glutamine => Carbamoyl phosphate. 2 ATP + L-Glutamine + HCO3- + H2O <=> 2 ADP + Orthophosphate + L-Glutamate + Carbamoyl phosphate (R00575, EC 6.3.5.5). Catalysed by carbamoyl-phosphate synthase large subunit: carB (R5H20_08890).
  L-Glutamine => Ammonia. L-Glutamine + H2O <=> L-Glutamate + Ammonia (R00256, EC 3.5.1.2, 6.3.5.5). Catalysed by carbamoyl-phosphate synthase large subunit: carB; phosphoribosylformylglycinamidine synthase subunit PurQ / glutaminase: purQ (R5H20_03885).
  Urea => Ammonia + HCO3-. Urea + 2 H2O <=> HCO3- + 2 Ammonia (R13420, EC 3.5.1.5). Catalysed by urease subunit alpha: ureC (R5H20_20965); urease subunit gamma: ureA (R5H20_20955).

The pathway described above: Arginine biosynthesis - Bacillus sp. KICET-3
KEGG pathway bakc00220
Class: Metabolism > Amino acid metabolism
